Methionine and cysteine metabolism in Escherichia coli 2362 75
Subsystem of AGORA2 Escherichia coli 2362 75, a genome-scale metabolic model of Escherichia coli 2362 75, version 2.01. It holds 30 reactions and 42 genes.

- L-homoserine + Succinyl-CoA -> CoA + O-Succinyl-L-homoserine in the cytosol. homoserine O-succinyltransferase (EC 2.3.1.46), encoded by 670897.3.1046.peg. MetaNetX MNXR3051.
- L-cysteine + O-Succinyl-L-homoserine <-> L-cystathionine + H+ + Succinate in the cytosol. O-succinylhomoserine lyase reversible (EC 4.2.99.9), encoded by EC236275_RS00975 or WP_000197205.1. MetaNetX MNXR15065.
- L-cystathionine + H2O -> L-homocysteine + Ammonium + Pyruvate in the cytosol. cystathionine b-lyase (EC 4.4.1.8), encoded by 670897.3.4320_18.peg. MetaNetX MNXR93712.
- S-Adenosyl-L-homocysteine + H2O <-> Adenosine + L-homocysteine in the cytosol. Adenosylhomocysteinase (EC 3.3.1.1), encoded by EC236275_RS00435 or WP_000891621.1. MetaNetX MNXR578.
- L-homocysteine + L-serine -> L-cystathionine + H2O in the cytosol. Cystathionine Beta-Synthase (EC 4.2.1.22), encoded by 670897.3.3379_5.peg or 670897.3.3385_7.peg. Rhea 10115; KEGG R01290; MetaNetX MNXR97019.
- 5-Methyltetrahydrofolate + L-homocysteine -> H+ + L-methionine + 5,6,7,8-Tetrahydrofolate in the cytosol. Methionine Synthase (EC 2.1.1.13), encoded by 670897.3.1041.peg. Rhea 11175; KEGG R00946; MetaNetX MNXR101481.
- ATP + H2O + L-methionine -> S-Adenosyl-L-methionine + phosphate + Diphosphate in the cytosol. Methionine Adenosyltransferase (EC 2.5.1.6), encoded by EC236275_RS21180. Rhea 21083; KEGG R00177; MetaNetX MNXR101407.
- 5 Methyltetrahydropteroyltri L glutamate + S-Adenosyl-L-homocysteine + H+ <-> S-Adenosyl-L-methionine + Tetrahydropteroyltri L glutamate in the cytosol. Methyltransferase (EC 2.1.1.-), encoded by WP_000153938.1 or EC236275_RS00360. MetaNetX MNXR29256.
- S-Adenosyl-L-methionine + (S)-Coclaurine <-> S-Adenosyl-L-homocysteine + H+ + (S)-N-Methylcoclaurine in the cytosol. S-adenosyl-L-methionine:(S)-coclaurine-N-methyltransferase, encoded by EC236275_RS12700 or WP_001286539.1.
- S-Adenosyl-L-homocysteine + H2O <-> Adenine + S-Ribosyl-L-homocysteine in the cytosol. S-adenosylhomocysteine nucleosidase reversible (EC 3.2.2.9), encoded by EC236275_RS14465 and EC236275_RS14465. MetaNetX MNXR579.
- S-Ribosyl-L-homocysteine -> 4,5-dihydroxy-2,3-pentanedione + L-homocysteine in the cytosol. S-ribosylhomocysteine cleavage enzyme (EC 4.4.1.21), encoded by EC236275_RS17515 or WP_001130202.1. MetaNetX MNXR4623.
- 5 Methyltetrahydropteroyltri L glutamate + L-homocysteine -> L-methionine + Tetrahydropteroyltri L glutamate in the cytosol. 5 methyltetrahydropteroyltriglutamate homocysteine S methyltransferase (EC 2.1.1.14), encoded by 670897.3.5085_18.peg. MetaNetX MNXR7613.
- H2O + L-methionine -> 2-Oxobutanoate + Methanethiol + Ammonium in the cytosol. methionine g lyase (EC 4.4.1.11), encoded by EC236275_RS10705. MetaNetX MNXR83302.
- H2O + O-Succinyl-L-homoserine <-> 2-Oxobutanoate + H+ + Ammonium + Succinate in the cytosol. O-succinylhomoserine lyase (elimination), reversible (EC 4.2.99.9), encoded by WP_000197205.1 or EC236275_RS00975. MetaNetX MNXR84197.
- L-methionine <-> 2-Aminobut-2-enoate + Methanethiol in the cytosol. L-methionine methanethiol-lyase, encoded by EC236275_RS10705.
- L-Methionine Sulfoxide + Reduced thioredoxin <-> H2O + L-methionine + Oxidized thioredoxin in the cytosol. L-methionine-S-oxide reductase, reversible (EC 1.8.4.13, 1.8.4.14), encoded by EC236275_RS16185. MetaNetX MNXR83306.
- O-Acetyl-L-serine + Reduced thioredoxin + thiosulfate(2-) <-> Acetate + L-cysteine + H+ + Sulfite + Oxidized thioredoxin in the cytosol. cysteine synthase (Thiosulfate) (EC 2.5.1.47), encoded by EC236275_RS08070. MetaNetX MNXR82091.
- L-cysteine + H2O -> Hydrogen sulfide + Ammonium + Pyruvate in the cytosol. Cysteine Desulfhydrase (EC 4.4.1.1), encoded by WP_001339999.1 or EC236275_RS03790. MetaNetX MNXR82085.
- O-Acetyl-L-serine + Hydrogen sulfide -> Acetate + L-cysteine + H+ in the cytosol. cysteine synthase (EC 2.5.1.47), encoded by 670897.3.3379_5.peg or 670897.3.3385_7.peg. MetaNetX MNXR30965.
- 2-Oxoglutarate + L-cysteine <-> L-glutamate + 3-mercaptopyruvate in the cytosol. Cysteine Transaminase (EC 2.6.1.1, 2.6.1.3), encoded by WP_000612044.1. KEGG R00896; MetaNetX MNXR96990.
- 2-keto-4-methylthiobutyrate + L-glutamate -> 2-Oxoglutarate + L-methionine in the cytosol. 2-keto-4-methylthiobutyrate transamination (EC 2.6.1.5, 2.6.1.57), encoded by EC236275_RS22915. KEGG R07396; MetaNetX MNXR95923.
- 3-mercaptopyruvate + Sulfite -> Pyruvate + thiosulfate(2-) in the cytosol. 3-Mercaptopyruvate:Cyanide Sulfurtransferase (EC 2.8.1.2), encoded by WP_000951213.1 or EC236275_RS07590. Rhea 21743; KEGG R03105.
- 3-Sulfolactate <-> H+ + Pyruvate + Sulfite in the cytosol. 3-sulfolactate bisulfite-lyase, encoded by WP_001237796.1 or EC236275_RS13175.
- 3-Mercaptolactate + NAD+ <-> H+ + 3-mercaptopyruvate + NADH in the cytosol. 3-Mercaptolactate:NAD+ Oxidoreductase (EC 1.1.1.27), encoded by EC236275_RS06535. MetaNetX MNXR69411.
- hydrogen cyanide + 3-mercaptopyruvate -> H+ + Pyruvate + thiocyanate in the cytosol. 3-Mercaptopyruvate Sulfurtransferase (EC 2.8.1.2), encoded by EC236275_RS07590 or WP_000951213.1. KEGG R03106; MetaNetX MNXR101422.
- O-Acetyl-L-homoserine + L-cysteine -> Acetate + L-cystathionine + H+ in the cytosol. O-Acetyl-L-homoserine succinate-lyase (adding cysteine) (EC 2.5.1.48), encoded by 670897.3.4954.peg. MetaNetX MNXR79604.
- 3 S-Adenosyl-L-methionine <-> 3 5-Methylthioadenosine + 4 H+ + Nicotianamine in the cytosol. S-adenosyl-L-methionine:S-adenosyl-L-methionine 3-amino-3-carboxypropyltransferase, encoded by EC236275_RS08070.
- Phosphoadenosine phosphosulfate + Reduced thioredoxin -> 2 H+ + adenosine 3,5-bismonophosphate(4-) + Sulfite + Oxidized thioredoxin in the cytosol. RE3009C, encoded by (unknown gene and EC236275_RS20335) or (WP_000534669.1 or WP_000526467.1 or WP_000213028.1). MetaNetX MNXR83571.
- Acetyl-CoA + L-serine -> O-Acetyl-L-serine + CoA in the cytosol. Serine acetyltransferase (EC 2.3.1.30), encoded by 670897.3.367_4.peg or 670897.3.3725_1.peg. MetaNetX MNXR4808.
- L-serine -> Ammonium + Pyruvate in the cytosol. L-Serine Ammonia-Lyase Ec:4.3.1.17, encoded by WP_000624298.1 or WP_000622137.1 or ((EC236275_RS20535 or EC236275_RS11230 or EC236275_RS04330) and (EC236275_RS04330 or EC236275_RS11230 or EC236275_RS20535)). MetaNetX MNXR84190.

Genes: WP_000153938.1, EC236275_RS00360, EC236275_RS00435, WP_000891621.1, EC236275_RS14465, EC236275_RS12700, WP_001286539.1, EC236275_RS08070, WP_001339999.1, EC236275_RS03790, 670897.3.3379_5.peg, 670897.3.3385_7.peg, WP_000612044.1, 670897.3.4320_18.peg, WP_000951213.1, EC236275_RS07590, 670897.3.1046.peg, EC236275_RS06535, EC236275_RS21180, 670897.3.4954.peg, EC236275_RS10705, 670897.3.1041.peg, EC236275_RS16185, 670897.3.5085_18.peg, EC236275_RS20335, WP_000534669.1, WP_000526467.1, WP_000213028.1, EC236275_RS17515, WP_001130202.1, 670897.3.367_4.peg, 670897.3.3725_1.peg, EC236275_RS00975, WP_000197205.1, WP_001237796.1, EC236275_RS13175, EC236275_RS22915, WP_000624298.1, WP_000622137.1, EC236275_RS20535, EC236275_RS11230, EC236275_RS04330